One subsystem of Saccha (anicetdji/metabolic-modelling), a genome-scale metabolic model of Escherichia coli str. K-12 substr. MG1655: 8 reactions and 10 genes.
The model file names no subsystems; reactions are grouped by the subsystem or pathway that their identifiers have in BiGG, VMH, KEGG or MetaCyc, so a group may be only a fragment of its pathway.

1. Isocitrate lyase, EC 4.1.3.1
   Isocitrate => Glyoxylate + Succinate  (cytosol)
   Genes: aceA

2. Malate synthase, EC 2.3.3.9
   Acetyl-CoA + Glyoxylate + H2O => CoA + H+ + L-Malate  (cytosol)
   Genes: aceB or glcB

3. Malic enzyme (NAD), EC 1.1.1.38, 1.1.1.39
   L-Malate + NAD+ => CO2 + NADH + Pyruvate  (cytosol)
   Genes: maeA

4. Malic enzyme (NADP), EC 1.1.1.40
   L-Malate + NADP+ => CO2 + NADPH + Pyruvate  (cytosol)
   Genes: maeB

5. Inorganic diphosphatase, EC 3.6.1.1
   H2O + Diphosphate => H+ + 2 Phosphate  (cytosol)
   Genes: umpG or ppx or ppa

6. Inorganic triphosphatase, EC 3.6.1.25
   H2O + Inorganic triphosphate => H+ + Phosphate + Diphosphate  (cytosol)
   Genes: ppx or umpG

7. Phosphoenolpyruvate carboxylase, EC 4.1.1.31
   CO2 + H2O + Phosphoenolpyruvate => H+ + Oxaloacetate + Phosphate  (cytosol)
   Genes: ppc

8. Phosphoenolpyruvate carboxykinase, EC 4.1.1.49
   ATP + Oxaloacetate => ADP + CO2 + Phosphoenolpyruvate  (cytosol)
   Genes: pck

Subsystem: Anaplerotic Reactions